Transport [erm, er] in Saccharomyces cerevisiae S288C
Subsystem of Model Exported from COBRA Toolbox (hongzhonglu/yeast_GEM_multi_omics_analysis), a genome-scale metabolic model of Saccharomyces cerevisiae S288C. It holds 4 reactions.

1. lignoceric acid transport, ER membrane-ER
   lignoceric acid (s_2869) <-> lignoceric acid (s_1085)  (cytoplasm)

2. cerotic acid transport, ER membrane-ER
   cerotic acid (s_2870) <-> cerotic acid (s_0507)  (cytoplasm)

3. ergosterol transport, ER-ER membrane
   ergosterol (s_0667) <-> ergosterol (s_3441)  (cytoplasm)

4. phosphate transport, ER-ER membrane
   phosphate (s_1323) -> phosphate (s_2966)  (cytoplasm)